siroheme biosynthesis in Bilophila wadsworthia ATCC 49260
Subsystem of Generated by homology with MetaCyc database (JunGeng/Microbiota-D3), a genome-scale metabolic model of Bilophila wadsworthia ATCC 49260. It holds 4 reactions and 1 gene.

1. uroporphyrinogen-III C-methyltransferase;uroporphyrin-III (C2)-methyltransferase;S-adenosyl-L-methionine:uroporphyrinogen-III C-methyltransferase;uroporphyrinogen-III (C2)-methyltransferase (UROPORIIIMETHYLTRANSA-RXN)
   S-Adenosyl-L-methionine + uroporphyrinogen-III → S-adenosyl-L-homocysteine + precorrin-1 + H+  (system)
   Genes: WP_029436231.1

2. uroporphyrinogen-III (C7)-methyltransferase;uroporphyrin-III (C7)-methyltransferase;precorrin-1 C-methyltransferase;S-adenosyl-L-methionine:precorrin-1 C-methyltransferase (RXN-8675)
   precorrin-1 + S-Adenosyl-L-methionine → S-adenosyl-L-homocysteine + precorrin-2  (system)
   Genes: WP_029436231.1

3. precorrin-2 dehydrogenase (DIMETHUROPORDEHYDROG-RXN), EC 1.3.1.76
   precorrin-2 + NAD+ → NADH + 2 H+ + sirohydrochlorin  (system)
   Genes: WP_029436231.1

4. sirohydrochlorin ferrochelatase (SIROHEME-FERROCHELAT-RXN), EC 4.99.1.4
   Fe2+ + sirohydrochlorin → 2 H+ + siroheme  (system)
   Genes: WP_029436231.1